One subsystem of AGORA2 Salmonella enterica subsp enterica serovar Agona str 69 H 06, a genome-scale metabolic model of Salmonella enterica subsp enterica serovar Agona str 69 H 06, version 2.01: 3 reactions and 9 genes.

reaction | equation | compartment | EC | gene rule | PMID
Superoxide Dismutase | 2 proton + 2 superoxide -> Hydrogen peroxide + O2 | cytosol | 1.15.1.1 | SA69_RS21060 or (WP_000007294.1 or SA69_RS08440) or SA69_RS08480 or WP_000122632.1 | -
hydrogen peroxide reductase (thioredoxin) | Hydrogen peroxide + Reduced thioredoxin -> 2 Water + Oxidized thioredoxin | cytosol | 1.11.1.7 | SA69_RS22295 | -
Hydrogen-Peroxide:Hydrogen-Peroxide Oxidoreductase Ec:1.11.1.6 | 2 Hydrogen peroxide -> 2 Water + O2 | cytosol | 1.11.1.6 | (SA69_RS21890 or SA69_RS18390 or WP_000019105.1) or (SA69_RS21890 or SA69_RS18390 or WP_000019105.1) | -

Genes: SA69_RS21060, WP_000007294.1, SA69_RS08440, SA69_RS08480, WP_000122632.1, SA69_RS22295, SA69_RS21890, SA69_RS18390, WP_000019105.1

Subsystem: ROS detoxification